Cardiolipin Biosynthesis CL(14:1(11Z)/15:0/20:1(11Z)/23:1(9Z)) (PW009790)

Organism: Saccharomyces cerevisiae S288C
Source: YMDB

Proteins:
Probable 1-acyl-sn-glycerol-3-phosphate acyltransferase (SLC1, YDL052C, P33333); Glycerol-3-phosphate O-acyltransferase 1 (GPT1, YBL011W, P32784); Glycerol-3-phosphate O-acyltransferase 2 (GPT2, YKR067W, P36148); Lysophospholipid acyltransferase (ALE1, YOR175C, Q08548); CDP-diacylglycerol--glycerol-3-phosphate 3-phosphatidyltransferase (PGS1, YCL004W, P25578); Phosphatidate cytidylyltransferase (CDS1, YBR029C, P38221); Cardiolipin synthase (CRD1, YDL142C, Q07560); Lipase 5 (TGL5, YOR081C, Q12043); Lipase 4 (TGL4, YKR089C, P36165); Phosphatidylglycerophosphatase GEP4, mitochondrial (GEP4, YHR100C, P38812); Taz1p (N1NWI7); Cld1p (N1P9W4); Mitochondrial distribution and morphology protein 35 (MDM35, YKL053C-A, O60200); Mitochondrial distribution and morphology protein 10 (MDM10, YAL010C, P18409); Maintenance of mitochondrial morphology protein 1 (MMM1, YLL006W, P41800); Mitochondrial distribution and morphology protein 34 (MDM34, YGL219C, P53083); Phosphatidate cytidylyltransferase, mitochondrial (TAM41, YGR046W, P53230); Protein UPS1, mitochondrial (UPS1, YLR193C, Q05776); Lysophosphatidic acid:oleoyl-CoA acyltransferase 1 (LOA1, YPR139C, Q06508); Mitochondrial distribution and morphology protein 12 (MDM12, YOL009C, Q92328)

Metabolites:
Coenzyme A; Glycerol 3-phosphate; Pyrophosphate; LPA(16:0/0:0); Cytidine triphosphate; Palmityl-CoA; Dihydroxyacetone phosphate; Cytidine monophosphate; NADPH; NADP; hexadec-2-enoyl-CoA; palmitoyl-CoA; hydron; water; phosphate; PA(16:0/16:1(9Z)); CL(14:1(11Z)/15:0/20:1(11Z)/23:1(9Z)); 1-MLCL(0:0/16:0/16:0/16:0); 2-MLCL(16:0/16:0/16:0/0:0); CDP-DG(14:1(11Z)/15:0); CDP-DG(20:1(11Z)/23:1(9Z)); PA(14:1(11Z)/15:0); PGP(16:0/16:0); PG(16:0/16:0); Glycerone phosphate

Reactions of these enzymes among the pathway's metabolites:
1. PA(14:1(11Z)/15:0) + Hydrogen Ion + Cytidine triphosphate => Pyrophosphate + CDP-DG(14:1(11Z)/15:0); enzyme: Phosphatidate cytidylyltransferase (CDS1), Phosphatidate cytidylyltransferase, mitochondrial (TAM41)
2. CDP-DG(14:1(11Z)/15:0) + Glycerol 3-phosphate => PGP(16:0/16:0) + Hydrogen Ion + Cytidine monophosphate; enzyme: CDP-diacylglycerol--glycerol-3-phosphate 3-phosphatidyltransferase (PGS1)
3. PGP(16:0/16:0) + water => phosphate + PG(16:0/16:0); enzyme: Phosphatidylglycerophosphatase GEP4, mitochondrial (GEP4)
4. PG(16:0/16:0) + CDP-DG(20:1(11Z)/23:1(9Z)) => Cytidine monophosphate + Hydrogen Ion + CL(14:1(11Z)/15:0/20:1(11Z)/23:1(9Z)); enzyme: Cardiolipin synthase (CRD1)
5. CL(14:1(11Z)/15:0/20:1(11Z)/23:1(9Z)) => 1-MLCL(0:0/16:0/16:0/16:0); enzyme: Cld1p (N1P9W4)
6. 2-MLCL(16:0/16:0/16:0/0:0) => CL(14:1(11Z)/15:0/20:1(11Z)/23:1(9Z)); enzyme: Taz1p (N1NWI7)